A KEGG organism pathway
Organism: Alteromonas mediterranea UM7 (Prokaryotes > Bacteria > other Gammaproteobacteria > Alteromonas)
Projected from a reference pathway through KEGG orthologs, so not all of it need apply to this organism.

Genes:
  secY (I635_17875): preprotein translocase subunit SecY [K03076]
  I635_18570: preprotein translocase subunit SecE [K03073]
  I635_09835: protein-export membrane protein secG [K03075]
  secD (I635_13830): preprotein translocase subunit SecD [K03072]
  I635_13825: protein-export membrane protein SecF [K03074]
  I635_03980: bifunctional preprotein translocase subunit SecD/SecF [K12257]
  yajC (I635_13835): preprotein translocase subunit YajC [K03210]
  I635_20505: inner membrane protein [K03217]
  I635_15030: preprotein translocase subunit SecA [K03070; EC 7.4.2.8]
  I635_02455: preprotein translocase subunit SecB [K03071]
  I635_06695: signal recognition particle protein [K03106; EC 3.6.5.4]
  I635_18320: signal recognition particle GTPase [K03110]
  I635_02545: twin arginine translocase protein A [K03116]
  I635_02550: sec-independent translocase [K03117]
  I635_02555: Sec-independent periplasmic protein translocation protein TatC [K03118]
  I635_13400: signal peptidase I [K03100; EC 3.4.21.89]
  I635_13095: signal peptidase I [K03100; EC 3.4.21.89]
  I635_13535: lipoprotein signal peptidase [K03101; EC 3.4.23.36]

The pathway described above: Protein export - Alteromonas mediterranea UM7
KEGG pathway amai03060
Class: Genetic Information Processing > Folding, sorting and degradation
